A KEGG organism pathway
Organism: Mesorhizobium ciceri biovar biserrulae (Prokaryotes > Bacteria > Alphaproteobacteria > Mesorhizobium) (part 7 of 10)
Derived from the reference map by orthology, which does not show that the pathway is active here.

## Further reactions
Propanoyl-CoA <=> Enzyme N6-(S-propyldihydrolipoyl)lysine. Propanoyl-CoA + Enzyme N6-(dihydrolipoyl)lysine <=> CoA + Enzyme N6-(S-propyldihydrolipoyl)lysine (R10998, EC 2.3.1.168). Catalysed by 2-oxoisovalerate dehydrogenase E2 component (dihydrolipoyl transacylase): Mesci_0883.
2-Chloro-3-oxoadipate <=> 2,5-Dichloro-4-oxohex-2-enedioate. 2,5-Dichloro-4-oxohex-2-enedioate + 2 NADH + 2 H+ <=> 2-Chloro-3-oxoadipate + Hydrochloric acid + 2 NAD+ (R06848, EC 1.3.1.32). Catalysed by maleylacetate reductase: Mesci_5348.
L-Glutamate <=> L-Glutamine. L-Glutamine + H2O <=> L-Glutamate + Ammonia (R00256, EC 3.5.1.2, 6.3.5.5). Catalysed by glutaminase: Mesci_3563; carbamoyl-phosphate synthase large subunit: Mesci_2276; carbamoyl-phosphate synthase small subunit: Mesci_2292; phosphoribosylformylglycinamidine synthase subunit PurQ / glutaminase: Mesci_4356.
L-Glutamate <=> D-Glutamate (R00260, EC 5.1.1.3). Catalysed by glutamate racemase: Mesci_4373.
2-Oxoglutarate <=> L-Glutamate. 2 L-Glutamate + NADP+ <=> L-Glutamine + 2-Oxoglutarate + NADPH + H+ (R00114, EC 1.4.1.13). Catalysed by glutamate synthase (NADPH) large chain: Mesci_1877; glutamate synthase (NADPH) small chain: Mesci_1878.
L-Glutamate <=> (S)-1-Pyrroline-5-carboxylate. (S)-1-Pyrroline-5-carboxylate + NAD+ + 2 H2O <=> L-Glutamate + NADH + H+ (R00707, EC 1.2.1.88). Catalysed by RHH-type transcriptional regulator, proline utilization regulon repressor / proline dehydrogenase / delta 1-pyrroline-5-carboxylate dehydrogenase: Mesci_3431.
2-Oxoglutarate <=> L-Glutamate. L-Glutamate + NAD+ + H2O <=> 2-Oxoglutarate + Ammonia + NADH + H+ (R00243, EC 1.4.1.2). Catalysed by glutamate dehydrogenase: Mesci_1149.
Glyoxylate <=> 2-Hydroxy-3-oxopropanoate. 2 Glyoxylate <=> 2-Hydroxy-3-oxopropanoate + CO2 (R00013, EC 4.1.1.47). Catalysed by tartronate-semialdehyde synthase: Mesci_3597.
2-Hydroxy-3-oxopropanoate <=> 2-Dehydro-3-deoxy-D-glucarate. 2-Hydroxy-3-oxopropanoate + Pyruvate <=> 2-Dehydro-3-deoxy-D-glucarate (R03277, EC 4.1.2.20). Catalysed by 2-dehydro-3-deoxyglucarate aldolase: Mesci_6405.
Glyoxylate <=> Glycolate. Glycolate + NADP+ <=> Glyoxylate + NADPH + H+ (R00465, EC 1.1.1.79). Catalysed by glyoxylate/hydroxypyruvate reductase: Mesci_0071.
(4R)-4-Hydroxy-2-oxoglutarate <=> L-erythro-4-Hydroxyglutamate. L-erythro-4-Hydroxyglutamate + 2-Oxoglutarate <=> (4R)-4-Hydroxy-2-oxoglutarate + L-Glutamate (R05052, EC 2.6.1.1). Catalysed by aspartate aminotransferase: Mesci_2249, Mesci_2573, Mesci_6223; aspartate aminotransferase: Mesci_3715.
L-erythro-4-Hydroxyglutamate <=> L-1-Pyrroline-3-hydroxy-5-carboxylate. L-1-Pyrroline-3-hydroxy-5-carboxylate + NAD+ + 2 H2O <=> L-erythro-4-Hydroxyglutamate + NADH + H+ (R04444, EC 1.2.1.88). Catalysed by RHH-type transcriptional regulator, proline utilization regulon repressor / proline dehydrogenase / delta 1-pyrroline-5-carboxylate dehydrogenase: Mesci_3431.
L-erythro-4-Hydroxyglutamate <=> L-1-Pyrroline-3-hydroxy-5-carboxylate. L-1-Pyrroline-3-hydroxy-5-carboxylate + NADP+ + 2 H2O <=> L-erythro-4-Hydroxyglutamate + NADPH + H+ (R04445, EC 1.2.1.88). Catalysed by RHH-type transcriptional regulator, proline utilization regulon repressor / proline dehydrogenase / delta 1-pyrroline-5-carboxylate dehydrogenase: Mesci_3431.
L-erythro-4-Hydroxyglutamate <=> L-4-Hydroxyglutamate semialdehyde. L-erythro-4-Hydroxyglutamate + NADH + H+ <=> L-4-Hydroxyglutamate semialdehyde + NAD+ + H2O (R05051, EC 1.2.1.88). Catalysed by RHH-type transcriptional regulator, proline utilization regulon repressor / proline dehydrogenase / delta 1-pyrroline-5-carboxylate dehydrogenase: Mesci_3431.
(4R)-4-Hydroxy-2-oxoglutarate <=> L-erythro-4-Hydroxyglutamate. D-Aspartate + (4R)-4-Hydroxy-2-oxoglutarate <=> Oxaloacetate + L-erythro-4-Hydroxyglutamate (R05053, EC 2.6.1.21). Catalysed by D-alanine transaminase: Mesci_3711.
Glyoxylate <=> Glycolate. Glycolate + Acceptor <=> Glyoxylate + Reduced acceptor (R00476, EC 1.1.99.14). Catalysed by glycolate dehydrogenase FAD-linked subunit: Mesci_2524; glycolate dehydrogenase FAD-binding subunit: Mesci_2525; glycolate dehydrogenase iron-sulfur subunit: Mesci_2526.
L-Serine + Glyoxylate <=> Glycine + Hydroxypyruvate. L-Serine + Pyruvate <=> Hydroxypyruvate + L-Alanine (R00585, EC 2.6.1.51). Catalysed by alanine-glyoxylate transaminase / serine-glyoxylate transaminase / serine-pyruvate transaminase: Mesci_2041.
Pyridoxine <=> Pyridoxine phosphate. ATP + Pyridoxine <=> ADP + Pyridoxine phosphate (R01909, EC 2.7.1.35). Catalysed by pyridoxine kinase: Mesci_1131.
Hydroxypyruvate <=> 2-Hydroxy-3-oxopropanoate (R01394, EC 5.3.1.22). Catalysed by hydroxypyruvate isomerase: Mesci_3598.
Glycine <=> L-2-Amino-3-oxobutanoic acid. Acetyl-CoA + Glycine <=> CoA + L-2-Amino-3-oxobutanoic acid (R00371, EC 2.3.1.29). Catalysed by glycine C-acetyltransferase: Mesci_4553.
Glycine <=> L-Threonine. L-Threonine <=> Glycine + Acetaldehyde (R00751, EC 4.1.2.48). Catalysed by threonine aldolase: Mesci_1876.
L-Threonine <=> L-2-Amino-3-oxobutanoic acid. L-Threonine + NAD+ <=> L-2-Amino-3-oxobutanoic acid + NADH + H+ (R01465, EC 1.1.1.103). Catalysed by threonine 3-dehydrogenase: Mesci_4552, Mesci_5638.
L-Aspartate <=> D-Aspartate (R00491, EC 5.1.1.13). Catalysed by aspartate racemase: Mesci_5181.
Acetate <=> Acetyl adenylate. ATP + Acetate <=> Diphosphate + Acetyl adenylate (R00316, EC 6.2.1.1). Catalysed by acetyl-CoA synthetase: Mesci_1162.
Acetyl adenylate <=> Acetyl-CoA. Acetyl adenylate + CoA <=> AMP + Acetyl-CoA (R00236, EC 6.2.1.1). Catalysed by acetyl-CoA synthetase: Mesci_1162.
Acetaldehyde <=> Acetate. Acetaldehyde + NAD+ + H2O <=> Acetate + NADH + H+ (R00710, EC 1.2.1.3). Catalysed by aldehyde dehydrogenase (NAD+): Mesci_0701, Mesci_2729, Mesci_5394, Mesci_5763.
Phosphonoacetaldehyde <=> Phosphonoacetate. Phosphonoacetaldehyde + NAD+ + H2O <=> Phosphonoacetate + NADH + H+ (R04251, EC 1.2.1.-). Catalysed by phosphonoacetaldehyde dehydrogenase: Mesci_5289.
Phosphonoacetate <=> Acetate. Phosphonoacetate + H2O <=> Acetate + Orthophosphate (R00318, EC 3.11.1.2). Catalysed by phosphonoacetate hydrolase: Mesci_5290.
Methylphosphonate <=> alpha-D-Ribose 1-methylphosphonate 5-triphosphate. ATP + Methylphosphonate <=> alpha-D-Ribose 1-methylphosphonate 5-triphosphate + Adenine (R10185, EC 2.7.8.37). Catalysed by alpha-D-ribose 1-methylphosphonate 5-triphosphate synthase subunit PhnL: Mesci_1672; alpha-D-ribose 1-methylphosphonate 5-triphosphate synthase subunit PhnI: Mesci_1677; alpha-D-ribose 1-methylphosphonate 5-triphosphate synthase subunit PhnH: Mesci_1678; alpha-D-ribose 1-methylphosphonate 5-triphosphate synthase subunit PhnG: Mesci_1679.
alpha-D-Ribose 1-methylphosphonate 5-triphosphate <=> alpha-D-Ribose 1-methylphosphonate 5-phosphate. alpha-D-Ribose 1-methylphosphonate 5-triphosphate + H2O <=> alpha-D-Ribose 1-methylphosphonate 5-phosphate + Diphosphate (R10186, EC 3.6.1.63). Catalysed by alpha-D-ribose 1-methylphosphonate 5-triphosphate diphosphatase: Mesci_0509.
alpha-D-Ribose 1-methylphosphonate 5-phosphate <=> alpha-D-Ribose 1,2-cyclic phosphate 5-phosphate. alpha-D-Ribose 1-methylphosphonate 5-phosphate + S-Adenosyl-L-methionine + Reduced acceptor <=> alpha-D-Ribose 1,2-cyclic phosphate 5-phosphate + Methane + L-Methionine + 5'-Deoxyadenosine + Acceptor (R10204, EC 4.7.1.1). Catalysed by alpha-D-ribose 1-methylphosphonate 5-phosphate C-P lyase: Mesci_1674.
alpha-D-Ribose 1,2-cyclic phosphate 5-phosphate <=> D-Ribose 1,5-bisphosphate. alpha-D-Ribose 1,2-cyclic phosphate 5-phosphate + H2O <=> D-Ribose 1,5-bisphosphate (R10205, EC 3.1.4.55). Catalysed by phosphoribosyl 1,2-cyclic phosphate phosphodiesterase: Mesci_3790.
D-Ribose 1,5-bisphosphate <=> 5-Phospho-alpha-D-ribose 1-diphosphate. D-Ribose 1,5-bisphosphate + ATP <=> 5-Phospho-alpha-D-ribose 1-diphosphate + ADP (R06836, EC 2.7.4.23). Catalysed by ribose 1,5-bisphosphokinase: Mesci_0510.
(S)-Lactate <=> Lactoyl-CoA. Lactoyl-CoA + Propanoate <=> (S)-Lactate + Propanoyl-CoA (R01449, EC 2.8.3.1). Catalysed by propionate CoA-transferase: Mesci_1861.
Pyruvate <=> (R)-Lactate. (R)-Lactate + 2 Ferricytochrome c <=> Pyruvate + 2 Ferrocytochrome c + 2 H+ (R00197, EC 1.1.2.4). Catalysed by D-lactate dehydrogenase (cytochrome): Mesci_3201.
Acetyl phosphate <=> Acetate. Acetyl phosphate + H2O <=> Acetate + Orthophosphate (R00317, EC 3.6.1.7). Catalysed by acylphosphatase: Mesci_4843.
Pyruvate <=> Acetyl-CoA. Pyruvate + CoA + NAD+ <=> Acetyl-CoA + CO2 + NADH + H+ (R00209, EC 1.2.1.104). Catalysed by pyruvate dehydrogenase E1 component subunit alpha: Mesci_3695; pyruvate dehydrogenase E1 component subunit beta: Mesci_3696; dihydrolipoyl dehydrogenase: Mesci_0884, Mesci_0995, Mesci_3699; pyruvate dehydrogenase E2 component (dihydrolipoyllysine-residue acetyltransferase): Mesci_1465, Mesci_3697.
Pyruvate <=> L-Cysteine. L-Cysteine + H2O <=> Hydrogen sulfide + Pyruvate + Ammonia (R00782, EC 4.4.1.1, 4.4.1.13). Catalysed by cystathionine gamma-lyase: Mesci_0840, Mesci_3140; cysteine-S-conjugate beta-lyase: Mesci_4660.
L-Cystine <=> Thiocysteine. L-Cystine + H2O <=> Pyruvate + Ammonia + Thiocysteine (R02408, EC 4.4.1.1, 4.4.1.13). Catalysed by cystathionine gamma-lyase: Mesci_0840, Mesci_3140; cysteine-S-conjugate beta-lyase: Mesci_4660.
L-Cysteate <=> 3-Sulfopyruvate. L-Cysteate + 2-Oxoglutarate <=> 3-Sulfopyruvate + L-Glutamate (R02433, EC 2.6.1.1). Catalysed by aspartate aminotransferase: Mesci_2249, Mesci_2573, Mesci_6223; aspartate aminotransferase: Mesci_3715.
Pyruvate <=> D-Alanine. D-Alanine + 2-Oxoglutarate <=> Pyruvate + D-Glutamate (R01148, EC 2.6.1.21). Catalysed by D-alanine transaminase: Mesci_3711.
D-Alanine <=> D-Alanyl-D-alanine. ATP + 2 D-Alanine <=> ADP + Orthophosphate + D-Alanyl-D-alanine (R01150, EC 6.3.2.4). Catalysed by D-alanine-D-alanine ligase: Mesci_3153, Mesci_5768.
Pyruvate <=> D-Alanine. D-Amino acid + Pyruvate <=> 2-Oxo acid + D-Alanine (R01344, EC 2.6.1.21). Catalysed by D-alanine transaminase: Mesci_3711.
Pyruvate <=> Mercaptopyruvate. Mercaptopyruvate + Thioredoxin <=> Hydrogen sulfide + Pyruvate + Thioredoxin disulfide (R03105, EC 2.8.1.2). Catalysed by thiosulfate/3-mercaptopyruvate sulfurtransferase: Mesci_3674.
L-Cysteine <=> D-Cysteine (R00903, EC 5.1.1.10). Catalysed by amino-acid racemase: Mesci_1174.
Pyruvate <=> Acetate. Pyruvate + Ubiquinone + H2O <=> Acetate + Ubiquinol + CO2 (R03145, EC 1.2.5.1). Catalysed by pyruvate dehydrogenase (quinone): Mesci_5470.
3-Sulfinylpyruvate <=> 3-Sulfino-L-alanine. 3-Sulfino-L-alanine + 2-Oxoglutarate <=> 3-Sulfinylpyruvate + L-Glutamate (R02619, EC 2.6.1.1). Catalysed by aspartate aminotransferase: Mesci_2249, Mesci_2573, Mesci_6223; aspartate aminotransferase: Mesci_3715.
L-Cysteine + [Enzyme]-cysteine <=> [Enzyme]-S-sulfanylcysteine. [Enzyme]-cysteine + L-Cysteine <=> [Enzyme]-S-sulfanylcysteine + L-Alanine (R07460, EC 2.8.1.7). Catalysed by cysteine desulfurase: Mesci_4390, Mesci_5833.
Mercaptopyruvate <=> L-Cysteine. L-Cysteine + 2-Oxoglutarate <=> Mercaptopyruvate + Glutamate (R00896, EC 2.6.1.1). Catalysed by aspartate aminotransferase: Mesci_2249, Mesci_2573, Mesci_6223; aspartate aminotransferase: Mesci_3715.
Methylglyoxal <=> Hydroxyacetone. Methylglyoxal + NADH + H+ <=> Hydroxyacetone + NAD+ (R10718, EC 1.1.1.-). Catalysed by methylglyoxal reductase: Mesci_1629.
Phosphoenolpyruvate <=> Pyruvate. Nucleoside triphosphate + Pyruvate <=> NDP + Phosphoenolpyruvate (R02320, EC 2.7.1.40). Catalysed by pyruvate kinase: Mesci_1349.
Oxaloacetate <=> L-Aspartate. L-Aspartate + H2O + Oxygen <=> Oxaloacetate + Ammonia + Hydrogen peroxide (R00357, EC 1.4.3.16). Catalysed by L-aspartate oxidase: Mesci_5578.
Glyoxylate <=> Glycolate. Glycolate + NAD+ <=> Glyoxylate + NADH + H+ (R00717, EC 1.1.1.26). Catalysed by glyoxylate reductase: Mesci_0006.
2-Oxoglutarate <=> Succinyl-CoA. 2-Oxoglutarate + CoA + NAD+ <=> Succinyl-CoA + CO2 + NADH + H+ (R08549, EC 1.2.1.105). Catalysed by 2-oxoglutarate dehydrogenase E1 component: Mesci_0991; dihydrolipoyl dehydrogenase: Mesci_0884, Mesci_0995, Mesci_3699; 2-oxoglutarate dehydrogenase E2 component (dihydrolipoamide succinyltransferase): Mesci_0992.
D-Glutamate <=> D-Glutamine. D-Glutamine + H2O <=> D-Glutamate + Ammonia (R01579, EC 3.5.1.2). Catalysed by glutaminase: Mesci_3563; phosphoribosylformylglycinamidine synthase subunit PurQ / glutaminase: Mesci_4356.
L-Glutamine <=> D-Glutamine (R00579, EC 5.1.1.10). Catalysed by amino-acid racemase: Mesci_1174.
(3S)-Citramalyl-CoA <=> (S)-2-Methylmalate. Succinyl-CoA + (S)-2-Methylmalate <=> Succinate + (3S)-Citramalyl-CoA (R03154, EC 2.8.3.22). Catalysed by itaconate CoA-transferase: Mesci_5689, Mesci_6212.
Long-chain acyl-[acyl-carrier protein] <=> 5'-Methylthioadenosine. Acyl-[acyl-carrier protein] + S-Adenosyl-L-methionine <=> Acyl-carrier protein + 5'-Methylthioadenosine + N-Acyl-L-homoserine lactone (R08940, EC 2.3.1.184). Catalysed by acyl homoserine lactone synthase: Mesci_5572.
Succinate semialdehyde <=> 2,4-Dihydroxyhept-2-enedioate. Succinate semialdehyde + Pyruvate <=> 2,4-Dihydroxyhept-2-enedioate (R01647, EC 4.1.2.52). Catalysed by 4-hydroxy-2-oxoheptanedioate aldolase: Mesci_0112, Mesci_4352.
2-Hydroxy-6-oxoocta-2,4,7-trienoate <=> 3-Vinylcatechol. 3-Vinylcatechol + Oxygen <=> 2-Hydroxy-6-oxoocta-2,4,7-trienoate (R05404, EC 1.13.11.2). Catalysed by catechol 2,3-dioxygenase: Mesci_4349.
2-Methylpropanoyl-CoA <=> 2-Methylprop-2-enoyl-CoA. 2-Methylpropanoyl-CoA + Acceptor <=> 2-Methylprop-2-enoyl-CoA + Reduced acceptor (R02661, EC 1.3.8.7). Catalysed by acyl-CoA dehydrogenase: Mesci_0425, Mesci_1827, Mesci_6214.
2-Methylprop-2-enoyl-CoA <=> (S)-3-Hydroxyisobutyryl-CoA. 2-Methylprop-2-enoyl-CoA + H2O <=> (S)-3-Hydroxyisobutyryl-CoA (R04224, EC 4.2.1.17). Catalysed by enoyl-CoA hydratase: Mesci_6037; 3-hydroxyacyl-CoA dehydrogenase / enoyl-CoA hydratase / 3-hydroxybutyryl-CoA epimerase: Mesci_6001.
(S)-3-Hydroxyisobutyrate <=> (S)-Methylmalonate semialdehyde. (S)-3-Hydroxyisobutyrate + NAD+ <=> (S)-Methylmalonate semialdehyde + NADH + H+ (R05066, EC 1.1.1.31). Catalysed by 3-hydroxyisobutyrate dehydrogenase: Mesci_3402, Mesci_5767.
(S)-Methylmalonate semialdehyde <=> Propanoyl-CoA. (S)-Methylmalonate semialdehyde + CoA + NAD+ <=> Propanoyl-CoA + CO2 + NADH + H+ (R00935, EC 1.2.1.27). Catalysed by malonate-semialdehyde dehydrogenase (acetylating) / methylmalonate-semialdehyde dehydrogenase: Mesci_1228.
(S)-Methylmalonate semialdehyde <=> Methylmalonate. (S)-Methylmalonate semialdehyde + NAD+ + H2O <=> Methylmalonate + NADH + H+ (R03869, EC 1.2.1.3). Catalysed by aldehyde dehydrogenase (NAD+): Mesci_0701, Mesci_2729, Mesci_5394, Mesci_5763.
(S)-Methylmalonate semialdehyde <=> L-3-Aminoisobutanoate. L-Alanine + (S)-Methylmalonate semialdehyde <=> Pyruvate + L-3-Aminoisobutanoate (R04187, EC 2.6.1.18). Catalysed by beta-alanine--pyruvate transaminase: Mesci_3099.
2-Methylpropanoyl-CoA <=> [Dihydrolipoyllysine-residue (2-methylpropanoyl)transferase] S-(2-methylpropanoyl)dihydrolipoyllysine. 2-Methylpropanoyl-CoA + Enzyme N6-(dihydrolipoyl)lysine <=> CoA + [Dihydrolipoyllysine-residue (2-methylpropanoyl)transferase] S-(2-methylpropanoyl)dihydrolipoyllysine (R02662, EC 2.3.1.168). Catalysed by 2-oxoisovalerate dehydrogenase E2 component (dihydrolipoyl transacylase): Mesci_0883.
D-Phenylalanine <=> Phenylpyruvate. D-Phenylalanine + H2O + Quinone <=> Phenylpyruvate + Ammonia + Hydroquinone (R01374, EC 1.4.5.1). Catalysed by D-amino-acid dehydrogenase: Mesci_1224, Mesci_4175, Mesci_5950.
Phenylpyruvate <=> 2-Hydroxyphenylacetate. Phenylpyruvate + Oxygen <=> 2-Hydroxyphenylacetate + CO2 (R01372, EC 1.13.11.27). Catalysed by 4-hydroxyphenylpyruvate dioxygenase: Mesci_4543.
D-Phenylalanine <=> Phenylpyruvate. D-Phenylalanine + 2-Oxoglutarate <=> Phenylpyruvate + D-Glutamate (R01582, EC 2.6.1.21). Catalysed by D-alanine transaminase: Mesci_3711.
2-Phenylacetamide <=> Phenylacetic acid. 2-Phenylacetamide + H2O <=> Phenylacetic acid + Ammonia (R02540, EC 3.5.1.4). Catalysed by amidase: Mesci_0900, Mesci_1752, Mesci_1912, Mesci_2684, Mesci_5735.
Benzene-1,2,4-triol <=> 2-Maleylacetate. Benzene-1,2,4-triol + Oxygen <=> 2-Maleylacetate (R03891, EC 1.13.11.37). Catalysed by hydroxyquinol 1,2-dioxygenase: Mesci_5341.
Benzene-1,2,4-triol <=> 3-Hydroxy-cis,cis-muconate. Benzene-1,2,4-triol + Oxygen <=> 3-Hydroxy-cis,cis-muconate (R04061, EC 1.13.11.37). Catalysed by hydroxyquinol 1,2-dioxygenase: Mesci_5341.
2,5-Dihydroxybenzoate <=> Maleylpyruvate. 2,5-Dihydroxybenzoate + Oxygen <=> Maleylpyruvate (R02656, EC 1.13.11.4). Catalysed by gentisate 1,2-dioxygenase: Mesci_2017.
3-Fumarylpyruvate <=> Fumarate + Pyruvate. 3-Fumarylpyruvate + H2O <=> Fumarate + Pyruvate (R01085, EC 3.7.1.20). Catalysed by fumarylpyruvate hydrolase: Mesci_3454.
L-Phenylalanine <=> 2-Phenylacetamide. L-Phenylalanine + Oxygen <=> 2-Phenylacetamide + CO2 (R00698, EC 1.11.1.21). Catalysed by catalase-peroxidase: Mesci_2308.
L-Phenylalanine <=> Phenethylamine. L-Phenylalanine <=> Phenethylamine + CO2 (R00699, EC 4.1.1.28). Catalysed by aromatic-L-amino-acid/L-tryptophan decarboxylase: Mesci_0744, Mesci_4037, Mesci_4422.
L-Phenylalanine <=> L-Tyrosine. Tetrahydrobiopterin + L-Phenylalanine + Oxygen <=> Dihydrobiopterin + L-Tyrosine + H2O (R01795, EC 1.14.16.1). Catalysed by phenylalanine-4-hydroxylase: Mesci_0618.
L-Tyrosine + 3,4-Dihydroxy-L-phenylalanine <=> Dopaquinone. 3,4-Dihydroxy-L-phenylalanine + L-Tyrosine + Oxygen <=> Dopaquinone + 3,4-Dihydroxy-L-phenylalanine + H2O (R02078, EC 1.14.18.1). Catalysed by tyrosinase: Mesci_2556.
4-Hydroxyphenylacetate <=> 3,4-Dihydroxyphenylacetate. 4-Hydroxyphenylacetate + Oxygen + NADH + H+ <=> 3,4-Dihydroxyphenylacetate + NAD+ + H2O (R02698, EC 1.14.14.9). Catalysed by 4-hydroxyphenylacetate 3-monooxygenase: Mesci_0674.
4-Coumaryl alcohol <=> p-Hydroxyphenyl lignin (R04007, EC 1.11.1.21). Catalysed by catalase-peroxidase: Mesci_2308.
Coniferyl alcohol <=> Guaiacyl lignin (R02596, EC 1.11.1.21). Catalysed by catalase-peroxidase: Mesci_2308.
Sinapyl alcohol <=> Syringyl lignin (R03919, EC 1.11.1.21). Catalysed by catalase-peroxidase: Mesci_2308.
Itaconate <=> Itaconyl-CoA. ATP + Itaconate + CoA <=> ADP + Orthophosphate + Itaconyl-CoA (R02404, EC 6.2.1.5). Catalysed by succinyl-CoA synthetase alpha subunit: Mesci_0990; succinyl-CoA synthetase beta subunit: Mesci_0988.
Itaconate <=> Itaconyl-CoA. Succinyl-CoA + Itaconate <=> Succinate + Itaconyl-CoA (R02407, EC 2.8.3.-). Catalysed by itaconate CoA-transferase: Mesci_5689, Mesci_6212.
2-Deoxy-5-keto-D-gluconic acid 6-phosphate <=> 2-Deoxy-5-keto-D-gluconic acid. 2-Deoxy-5-keto-D-gluconic acid + ATP <=> 2-Deoxy-5-keto-D-gluconic acid 6-phosphate + ADP (R05661, EC 2.7.1.92). Catalysed by 5-dehydro-2-deoxygluconokinase: Mesci_0503.
D-Fructose 6-phosphate <=> D-Fructose 1,6-bisphosphate. Diphosphate + D-Fructose 6-phosphate <=> Orthophosphate + D-Fructose 1,6-bisphosphate (R00764, EC 2.7.1.90). Catalysed by ATP-dependent phosphofructokinase / diphosphate-dependent phosphofructokinase: Mesci_0410.
D-Ribulose 5-phosphate <=> D-Ribulose. ATP + D-Ribulose <=> ADP + D-Ribulose 5-phosphate (R01526, EC 2.7.1.47). Catalysed by D-ribulokinase: Mesci_0552, Mesci_2913; D-ribulokinase: Mesci_1484.
D-Ribulose <=> Ribitol. Ribitol + NAD+ <=> D-Ribulose + NADH + H+ (R01895, EC 1.1.1.56). Catalysed by ribitol 2-dehydrogenase: Mesci_2912.
GTP <=> GMP. GTP + H2O <=> GMP + Diphosphate (R00426, EC 3.6.1.9). Catalysed by nucleoside triphosphate diphosphatase: Mesci_3714.
GTP <=> Guanosine 3'-diphosphate 5'-triphosphate. ATP + GTP <=> AMP + Guanosine 3'-diphosphate 5'-triphosphate (R00429, EC 2.7.6.5). Catalysed by GTP diphosphokinase / guanosine-3',5'-bis(diphosphate) 3'-diphosphatase: Mesci_4827.
Guanosine 3'-diphosphate 5'-triphosphate <=> Guanosine 3',5'-bis(diphosphate). Guanosine 3'-diphosphate 5'-triphosphate + H2O <=> Guanosine 3',5'-bis(diphosphate) + Orthophosphate (R03409, EC 3.6.1.11, 3.6.1.40). Catalysed by exopolyphosphatase / guanosine-5'-triphosphate,3'-diphosphate pyrophosphatase: Mesci_4519, Mesci_4649.
Guanosine 3',5'-bis(diphosphate) <=> GDP. Guanosine 3',5'-bis(diphosphate) + H2O <=> GDP + Diphosphate (R00336, EC 3.1.7.2). Catalysed by GTP diphosphokinase / guanosine-3',5'-bis(diphosphate) 3'-diphosphatase: Mesci_4827.
GDP <=> GTP. GTP + Pyruvate <=> GDP + Phosphoenolpyruvate (R00430, EC 2.7.1.40). Catalysed by pyruvate kinase: Mesci_1349.
Guanine <=> GMP. GMP + Diphosphate <=> Guanine + 5-Phospho-alpha-D-ribose 1-diphosphate (R01229, EC 2.4.2.22, 2.4.2.8). Catalysed by hypoxanthine phosphoribosyltransferase: Mesci_1552; xanthine phosphoribosyltransferase: Mesci_4244.
Xanthine <=> Xanthosine 5'-phosphate. Xanthosine 5'-phosphate + Diphosphate <=> Xanthine + 5-Phospho-alpha-D-ribose 1-diphosphate (R02142, EC 2.4.2.22, 2.4.2.8). Catalysed by hypoxanthine phosphoribosyltransferase: Mesci_1552; xanthine phosphoribosyltransferase: Mesci_4244.
Xanthosine 5'-phosphate <=> Xanthosine. Xanthosine 5'-phosphate + H2O <=> Xanthosine + Orthophosphate (R02719, EC 3.1.3.5). Catalysed by 5'-nucleotidase: Mesci_5666; 5'/3'-nucleotidase: Mesci_1472, Mesci_3499; 5'-nucleotidase / UDP-sugar diphosphatase: Mesci_1888.
Xanthosine <=> Xanthine. Xanthosine + Orthophosphate <=> Xanthine + alpha-D-Ribose 1-phosphate (R02297, EC 2.4.2.1). Catalysed by purine-nucleoside phosphorylase: Mesci_1786; purine-nucleoside phosphorylase: Mesci_4082.
dGTP <=> dGMP. dGTP + H2O <=> dGMP + Diphosphate (R01855, EC 3.6.1.-). Catalysed by XTP/dITP diphosphohydrolase: Mesci_0766.
dGTP <=> Deoxyguanosine. dGTP + H2O <=> Deoxyguanosine + Triphosphate (R01856, EC 3.1.5.1). Catalysed by dGTPase: Mesci_3489, Mesci_3827.
Deoxyguanosine <=> dGMP. dGMP + H2O <=> Deoxyguanosine + Orthophosphate (R01968, EC 3.1.3.5, 3.1.3.89). Catalysed by 5'-nucleotidase: Mesci_5666; 5'/3'-nucleotidase: Mesci_1472, Mesci_3499; 5'-nucleotidase: Mesci_3897, Mesci_4806; 5'-nucleotidase / UDP-sugar diphosphatase: Mesci_1888.
Deoxyguanosine <=> Guanine. Deoxyguanosine + Orthophosphate <=> Guanine + 2-Deoxy-D-ribose 1-phosphate (R01969, EC 2.4.2.1). Catalysed by purine-nucleoside phosphorylase: Mesci_1786; purine-nucleoside phosphorylase: Mesci_4082.
Dihydrofolate <=> Folate. Dihydrofolate + NAD+ <=> Folate + NADH + H+ (R02235, EC 1.5.1.3). Catalysed by dihydrofolate reductase: Mesci_3223.
Folate <=> Tetrahydrofolate. Tetrahydrofolate + 2 NAD+ <=> Folate + 2 NADH + 2 H+ (R00937, EC 1.5.1.3). Catalysed by dihydrofolate reductase: Mesci_3223.
Tetrahydrofolate <=> 10-Formyltetrahydrofolate. 10-Formyltetrahydrofolate + H2O <=> Formate + Tetrahydrofolate (R00944, EC 3.5.1.10). Catalysed by formyltetrahydrofolate deformylase: Mesci_2040, Mesci_3023.
Folinic acid <=> 5,10-Methenyltetrahydrofolate. ATP + Folinic acid + H+ <=> ADP + Orthophosphate + 5,10-Methenyltetrahydrofolate (R02301, EC 6.3.3.2). Catalysed by 5-formyltetrahydrofolate cyclo-ligase: Mesci_1251, Mesci_3681.
Tetrahydrofolate <=> 10-Formyltetrahydrofolate. L-Methionyl-tRNA + 10-Formyltetrahydrofolate <=> Tetrahydrofolate + N-Formylmethionyl-tRNA (R03940, EC 2.1.2.9). Catalysed by methionyl-tRNA formyltransferase: Mesci_0603.
Tetrahydrofolate <=> 5,10-Methenyltetrahydrofolate. 5'-Phosphoribosylglycinamide + 5,10-Methenyltetrahydrofolate + H2O <=> 5'-Phosphoribosyl-N-formylglycinamide + Tetrahydrofolate (R04326, EC 2.1.2.2). Catalysed by phosphoribosylglycinamide formyltransferase 1: Mesci_4680.
Folate <=> Tetrahydrofolate. Tetrahydrofolate + 2 NADP+ <=> Folate + 2 NADPH + 2 H+ (R00940, EC 1.5.1.3). Catalysed by dihydrofolate reductase: Mesci_3223.
Dihydrofolate <=> Folate. Dihydrofolate + NADP+ <=> Folate + NADPH + H+ (R02236, EC 1.5.1.3). Catalysed by dihydrofolate reductase: Mesci_3223.
L-Methionine <=> Methanethiol. O-Acetyl-L-homoserine + Methanethiol <=> L-Methionine + Acetate (R00651, EC 2.5.1.49). Catalysed by O-acetylhomoserine (thiol)-lyase: Mesci_4427.
Thiosulfate <=> Sulfite. Thiosulfate + Cyanide ion <=> Sulfite + Thiocyanate (R01931, EC 2.8.1.1). Catalysed by thiosulfate/3-mercaptopyruvate sulfurtransferase: Mesci_3674.
AMP <=> Adenine. AMP + H2O <=> Adenine + D-Ribose 5-phosphate (R00182, EC 3.2.2.4). Catalysed by AMP nucleosidase: Mesci_4856.
Adenosine <=> Adenine. Adenosine + Orthophosphate <=> Adenine + alpha-D-Ribose 1-phosphate (R01561, EC 2.4.2.1). Catalysed by purine-nucleoside phosphorylase: Mesci_1786; purine-nucleoside phosphorylase: Mesci_4082; purine-nucleoside/S-methyl-5'-thioadenosine phosphorylase / adenosine deaminase: Mesci_2166.
AMP <=> Adenine. AMP + Diphosphate <=> Adenine + 5-Phospho-alpha-D-ribose 1-diphosphate (R00190, EC 2.4.2.7). Catalysed by adenine phosphoribosyltransferase: Mesci_2150.
ATP <=> AMP. ATP + H2O <=> AMP + Diphosphate (R00087, EC 3.6.1.9). Catalysed by nucleoside triphosphate diphosphatase: Mesci_3714.
dATP <=> dADP. dATP + Pyruvate <=> dADP + Phosphoenolpyruvate (R01138, EC 2.7.1.40). Catalysed by pyruvate kinase: Mesci_1349.
dADP <=> dAMP. ATP + dAMP <=> ADP + dADP (R01547, EC 2.7.4.3). Catalysed by adenylate kinase: Mesci_3647.
dAMP <=> Deoxyadenosine. dAMP + H2O <=> Deoxyadenosine + Orthophosphate (R02088, EC 3.1.3.5, 3.1.3.89). Catalysed by 5'-nucleotidase: Mesci_5666; 5'/3'-nucleotidase: Mesci_1472, Mesci_3499; 5'-nucleotidase: Mesci_3897, Mesci_4806; 5'-nucleotidase / UDP-sugar diphosphatase: Mesci_1888.
Deoxyadenosine <=> Deoxyinosine. Deoxyadenosine + H2O <=> Deoxyinosine + Ammonia (R02556, EC 3.5.4.4). Catalysed by adenosine deaminase: Mesci_1782.
Deoxyadenosine <=> Adenine. Deoxyadenosine + Orthophosphate <=> Adenine + 2-Deoxy-D-ribose 1-phosphate (R02557, EC 2.4.2.1). Catalysed by purine-nucleoside phosphorylase: Mesci_1786; purine-nucleoside phosphorylase: Mesci_4082.
Sulfite <=> Sulfate. Sulfite + Quinone + H2O <=> Sulfate + Hydroquinone (R11487, EC 1.8.5.6). Catalysed by sulfite dehydrogenase (quinone) subunit SoeA: Mesci_6013; sulfite dehydrogenase (quinone) subunit SoeB: Mesci_6014; sulfite dehydrogenase (quinone) subunit SoeC: Mesci_6015.
Dimethyl sulfone <=> Methanesulfonic acid. Dimethyl sulfone + 2 Reduced FMN + 2 Oxygen <=> Methanesulfonic acid + Formaldehyde + 2 FMN + 2 H2O (R10203, EC 1.14.14.35). Catalysed by dimethylsulfone monooxygenase: Mesci_0289.
Methanesulfonic acid <=> Sulfite. Methanesulfonic acid + Reduced FMN + Oxygen <=> FMN + Sulfite + H2O + Formaldehyde (R10206, EC 1.14.14.34, 1.14.14.5). Catalysed by FMN reductase: Mesci_0282; alkanesulfonate monooxygenase: Mesci_0291, Mesci_0849, Mesci_1102.
L-Methionine <=> L-Methionine S-oxide. L-Methionine + Thioredoxin disulfide + H2O <=> L-Methionine S-oxide + Thioredoxin (R02025, EC 1.8.4.14). Catalysed by L-methionine (R)-S-oxide reductase: Mesci_2717.
Cob(II)yrinate a,c diamide <=> Cob(I)yrinate a,c diamide. 2 Cob(II)yrinate a,c diamide + Reduced FMN <=> 2 Cob(I)yrinate a,c diamide + FMN + 2 H+ (R05218, EC 1.16.8.-). Catalysed by cob(II)yrinic acid a,c-diamide reductase: Mesci_4342.
Cob(I)yrinate a,c diamide <=> Adenosyl cobyrinate a,c diamide. Cob(I)yrinate a,c diamide + ATP <=> Adenosyl cobyrinate a,c diamide + Triphosphate (R05220, EC 2.5.1.17). Catalysed by cob(I)alamin adenosyltransferase: Mesci_1578; cob(I)alamin adenosyltransferase: Mesci_3316.
1-(5'-Phosphoribosyl)-5-amino-4-imidazolecarboxamide <=> 5-Amino-4-imidazolecarboxyamide. 1-(5'-Phosphoribosyl)-5-amino-4-imidazolecarboxamide + Diphosphate <=> 5-Amino-4-imidazolecarboxyamide + 5-Phospho-alpha-D-ribose 1-diphosphate (R04378, EC 2.4.2.7). Catalysed by adenine phosphoribosyltransferase: Mesci_2150.
Hypoxanthine <=> Adenine. Adenine + H2O <=> Hypoxanthine + Ammonia (R01244, EC 3.5.4.2). Catalysed by adenine deaminase: Mesci_3522.
Hypoxanthine <=> Deoxyinosine. Deoxyinosine + Orthophosphate <=> Hypoxanthine + 2-Deoxy-D-ribose 1-phosphate (R02748, EC 2.4.2.1). Catalysed by purine-nucleoside phosphorylase: Mesci_1786; purine-nucleoside phosphorylase: Mesci_4082.

The pathway described above: Metabolic pathways - Mesorhizobium ciceri biovar biserrulae
KEGG pathway mci01100
